Energy Production and Conversion in an organism or community that the file does not name
Subsystem of SRR9205751.asm1 (Gibbons-Lab/2021_microbiome_course_data), a genome-scale metabolic model of an organism or community that the file does not name. It holds 8 reactions and 7 genes.
The model file names no subsystems; reactions are grouped by the subsystem or pathway that their identifiers have in BiGG, VMH, KEGG or MetaCyc, so a group may be only a fragment of its pathway.

- H+ + Pyruvate + Thiamine diphosphate -> CO2 + Hydroxy ethyl Thiamin diphosphate in the cytosol. Acetolactate synthase (EC 2.2.1.6), encoded by k141_23_32.
- FADH2 + Menaquinone 7 -> FAD + Menaquinol 7 in the cytosol. FADH2 dehydrogenase (menaquinone 7 as acceptor), encoded by k141_59_52.
- Isocitrate + NADP+ <-> H+ + NADPH + Oxalosuccinate in the cytosol. Isocitrate:NADP+ oxidoreductase (decarboxylating), encoded by k141_35_136.
- H+ + Oxalosuccinate -> 2-Oxoglutarate + CO2 in the cytosol. Oxalosuccinate carboxy-lyase (2-oxoglutarate-forming), encoded by k141_35_136.
- ATP + Sedoheptulose 7-phosphate -> ADP + Sedoheptulose 1,7-bisphosphate + H+ in the cytosol. Phosphofructokinase (s7p), encoded by k141_35_128.
- H2O + Menaquinone 7 + Pyruvate -> Acetate + CO2 + Menaquinol 7 in the cytosol. Pyruvate:menaquinone oxidoreductase, encoded by k141_101_13.
- Acetate + ATP + CoA -> Acetyl-CoA + AMP + Diphosphate in the cytosol. Acetyl-CoA synthetase, encoded by k141_28_88.
- FAD + 2 H+ + Menaquinone 7 + Succinate -> FADH2 + Fumarate + Menaquinol 7 in the cytosol. Succinate dehydrogenase dehydrogenase (menaquinone 8 as acceptor), encoded by k141_6_123.